Lactobacillus salivarius strain KLW001 (Tjmoutinho/Lactobacillus): Geraniol degradation
Organism: Ligilactobacillus salivarius
5 reactions and 3 genes.
The model file names no subsystems; reactions are grouped by the subsystem or pathway that their identifiers have in BiGG, VMH, KEGG or MetaCyc, so a group may be only a fragment of its pathway.

- H2O + NAD + Geranial <=> NADH + 2 H+ + Geranic acid in the cytosol. rxn07875 (EC 1.2.1.-, 1.2.1.86), encoded by 1624__SBML_DOTJSBML_DOT__peg_._2049.
- 3-Hydroxy-3-(4-methylpent-3-en-1-yl)glutaryl-CoA <=> Acetate + 7-Methyl-3-oxo-6-octenoyl-CoA in the cytosol. 3-hydroxy-3-(4-methylpent-3-en-1-yl)glutaryl-CoA acetate-lyase (7-methyl-3-oxooct-6-enoyl-CoA-forming) (EC 4.1.3.26, 4.1.3.4), encoded by 1624__SBML_DOTJSBML_DOT__peg_._534.
- H2O + NAD + (R)-(+)-Citronellal <=> NADH + 2 H+ + Citronellate in the cytosol. rxn07876 (EC 1.2.1.-), encoded by 1624__SBML_DOTJSBML_DOT__peg_._2049.
- H2O + NAD + (S)-(-)-Citronellal <=> NADH + 2 H+ + Citronellate in the cytosol. rxn07885 (EC 1.2.1.-), encoded by 1624__SBML_DOTJSBML_DOT__peg_._2049.
- NAD + 3-Hydroxy-5-methylhex-4-enoyl-CoA <=> NADH + H+ + 5-Methyl-3-oxo-4-hexenoyl-CoA in the cytosol. 3-hydroxy-5-methylhex-4-enoyl-CoA:NAD+ oxidoreductase (EC 1.1.1.35), encoded by 1624__SBML_DOTJSBML_DOT__peg_._428.